One subsystem of Escherichia_23 (cgj-tang/MAMBO_MCMC_run), a genome-scale metabolic model of Escherichia coli O26:H11 str. 11368: 8 reactions and 7 genes.
The model file names no subsystems; reactions are grouped by the subsystem or pathway that their identifiers have in BiGG, VMH, KEGG or MetaCyc, so a group may be only a fragment of its pathway.

1. Thiamin hydrolase, EC 3.5.99.2
   H2O + Thiamin → H+ + Toxopyrimidine + 4-Methyl-5--2-hydroxyethyl-thiazole  (cytosol_0)
   Genes: fig|573235.3.peg.754

2. ATP:4-amino-5-hydroxymethyl-2-methylpyrimidine 5-phosphotransferase, EC 2.7.1.49
   ATP + Toxopyrimidine ⇌ ADP + H+ + 4-Amino-5-phosphomethyl-2-methylpyrimidine  (cytosol_0)
   Genes: fig|573235.3.peg.3077

3. ATP:4-amino-2-methyl-5-phosphomethylpyrimidine phosphotransferase, EC 2.7.4.7
   ATP + H+ + 4-Amino-5-phosphomethyl-2-methylpyrimidine ⇌ ADP + 4-Amino-2-methyl-5-diphosphomethylpyrimidine  (cytosol_0)
   Genes: fig|573235.3.peg.3077

4. 2 methyl 4 amino 5 hydroxymethylpyrimidine diphosphate 4 methyl 5 2 phosphoethyl thiazole 2 methyl 4 aminopyridine 5 methenyltransferase, EC 2.5.1.3
   4-Methyl-5--2-phosphoethyl-thiazole + 4-Amino-2-methyl-5-diphosphomethylpyrimidine ⇌ PPi + Thiamine phosphate  (cytosol_0)
   Genes: fig|573235.3.peg.5257

5. ATP:thiamin-phosphate phosphotransferase, EC 2.7.4.16
   ATP + H+ + Thiamine phosphate ⇌ ADP + TPP  (cytosol_0)
   Genes: fig|573235.3.peg.453

6. ATP:thiamine phosphotransferase, EC 2.7.1.89
   ATP + Thiamin ⇌ ADP + H+ + Thiamine phosphate  (cytosol_0)
   Genes: fig|573235.3.peg.1473

7. ATP:4-methyl-5-(2-hydroxyethyl)-thiazole 2-phosphotransferase, EC 2.7.1.50
   ATP + 4-Methyl-5--2-hydroxyethyl-thiazole ⇌ ADP + H+ + 4-Methyl-5--2-phosphoethyl-thiazole  (cytosol_0)
   Genes: fig|573235.3.peg.3078

8. 1-Deoxy-D-xylulose-5-phosphate pyruvate-lyase (carboxylating), EC 2.2.1.7
   Pyruvate + H+ + Glyceraldehyde3-phosphate → CO2 + 1-deoxy-D-xylulose5-phosphate  (cytosol_0)
   Genes: fig|573235.3.peg.456

Genes: fig|573235.3.peg.5257, fig|573235.3.peg.3077, fig|573235.3.peg.754, fig|573235.3.peg.456, fig|573235.3.peg.3078, fig|573235.3.peg.453, fig|573235.3.peg.1473

Subsystem: Thiamine metabolism